One subsystem of results_no_weight_file (opencobra/cobratoolbox), a genome-scale metabolic model of Escherichia coli str. K-12 substr. MG1655: 3 reactions.
The model file names no subsystems; reactions are grouped by the subsystem or pathway that their identifiers have in BiGG, VMH, KEGG or MetaCyc, so a group may be only a fragment of its pathway.

1. UDP galactose:undecaprenyl-phosphate galactose phosphotransferase
   UDPgalactose + (2Z,6Z,10Z,14Z,18Z,22Z,26Z,30Z,34E,38E)-3,7,11,15,19,23,27,31,35,39,43-undecamethyltetratetraconta-2,6,10,14,18,22,26,30,34,38,42-undecaen-1-yl phosphate <-> UMP C9H11N2O9P + alpha-D-Galactosyl-diphosphoundecaprenol  (cytosol)

2. UDP galactose:undecaprenyl-phosphate galactose phosphotransferase
   UDPgalactose + (2Z,6Z,10Z,14Z,18Z,22Z,26Z,30Z,34E,38E)-3,7,11,15,19,23,27,31,35,39,43-undecamethyltetratetraconta-2,6,10,14,18,22,26,30,34,38,42-undecaen-1-yl phosphate <-> UMP C9H11N2O9P + alpha-D-Galactosyl-diphosphoundecaprenol  (extracellular space)

3. UDP galactose:undecaprenyl-phosphate galactose phosphotransferase
   UDPgalactose + (2Z,6Z,10Z,14Z,18Z,22Z,26Z,30Z,34E,38E)-3,7,11,15,19,23,27,31,35,39,43-undecamethyltetratetraconta-2,6,10,14,18,22,26,30,34,38,42-undecaen-1-yl phosphate <-> UMP C9H11N2O9P + alpha-D-Galactosyl-diphosphoundecaprenol  (periplasm)

Subsystem: succinoglycan biosynthesis